output_orthofinder_from_IAI1 (PaulineGHG/aucomana): trans, trans-farnesyl diphosphate biosynthesis
Organism: an organism or community that the file does not name
3 reactions and 2 genes.

- isopentenyl diphosphate ⇌ prenyl diphosphate in the cytosol. isopentenyl diphosphate isomerase, encoded by EcHS_A3048.
- prenyl diphosphate + isopentenyl diphosphate → geranyl diphosphate + diphosphate in the cytosol. geranyltranstransferase, encoded by EcHS_A0492.
- geranyl diphosphate + isopentenyl diphosphate → (2E,6E)-farnesyl diphosphate + diphosphate in the cytosol. geranyltranstransferase, encoded by EcHS_A0492.

Genes: EcHS_A0492, EcHS_A3048